Organism: Saccharomyces cerevisiae S288C
Source: YMDB

## Proteins
Probable 1-acyl-sn-glycerol-3-phosphate acyltransferase (SLC1, YDL052C, P33333); Glycerol-3-phosphate O-acyltransferase 1 (GPT1, YBL011W, P32784); Glycerol-3-phosphate O-acyltransferase 2 (GPT2, YKR067W, P36148); Lysophospholipid acyltransferase (ALE1, YOR175C, Q08548); CDP-diacylglycerol--glycerol-3-phosphate 3-phosphatidyltransferase (PGS1, YCL004W, P25578); Phosphatidate cytidylyltransferase (CDS1, YBR029C, P38221); Cardiolipin synthase (CRD1, YDL142C, Q07560); Lipase 5 (TGL5, YOR081C, Q12043); Lipase 4 (TGL4, YKR089C, P36165); Phosphatidylglycerophosphatase GEP4, mitochondrial (GEP4, YHR100C, P38812); Taz1p (N1NWI7); Cld1p (N1P9W4); Mitochondrial distribution and morphology protein 35 (MDM35, YKL053C-A, O60200); Mitochondrial distribution and morphology protein 10 (MDM10, YAL010C, P18409); Maintenance of mitochondrial morphology protein 1 (MMM1, YLL006W, P41800); Mitochondrial distribution and morphology protein 34 (MDM34, YGL219C, P53083); Phosphatidate cytidylyltransferase, mitochondrial (TAM41, YGR046W, P53230); Protein UPS1, mitochondrial (UPS1, YLR193C, Q05776); Lysophosphatidic acid:oleoyl-CoA acyltransferase 1 (LOA1, YPR139C, Q06508); Mitochondrial distribution and morphology protein 12 (MDM12, YOL009C, Q92328)

## Metabolites
Coenzyme A; Glycerol 3-phosphate; Pyrophosphate; LPA(16:0/0:0); Cytidine triphosphate; Palmityl-CoA; Dihydroxyacetone phosphate; Cytidine monophosphate; NADPH; NADP; hexadec-2-enoyl-CoA; palmitoyl-CoA; hydron; water; phosphate; PA(16:0/16:1(9Z)); CL(14:1(11Z)/14:1(9Z)/15:0/23:1(11Z)); 1-MLCL(0:0/16:0/16:0/16:0); 2-MLCL(16:0/16:0/16:0/0:0); CDP-DG(14:1(11Z)/14:1(9Z)); CDP-DG(15:0/23:1(11Z)); PA(14:1(11Z)/14:1(9Z)); PGP(16:0/16:0); PG(16:0/16:0); Glycerone phosphate

## Reactions of these enzymes among the pathway's metabolites
1. PA(14:1(11Z)/14:1(9Z)) + Hydrogen Ion + Cytidine triphosphate => Pyrophosphate + CDP-DG(14:1(11Z)/14:1(9Z)); enzyme: Phosphatidate cytidylyltransferase (CDS1), Phosphatidate cytidylyltransferase, mitochondrial (TAM41)
2. CDP-DG(14:1(11Z)/14:1(9Z)) + Glycerol 3-phosphate => PGP(16:0/16:0) + Hydrogen Ion + Cytidine monophosphate; enzyme: CDP-diacylglycerol--glycerol-3-phosphate 3-phosphatidyltransferase (PGS1)
3. PGP(16:0/16:0) + water => phosphate + PG(16:0/16:0); enzyme: Phosphatidylglycerophosphatase GEP4, mitochondrial (GEP4)
4. PG(16:0/16:0) + CDP-DG(15:0/23:1(11Z)) => Cytidine monophosphate + Hydrogen Ion + CL(14:1(11Z)/14:1(9Z)/15:0/23:1(11Z)); enzyme: Cardiolipin synthase (CRD1)
5. CL(14:1(11Z)/14:1(9Z)/15:0/23:1(11Z)) => 1-MLCL(0:0/16:0/16:0/16:0); enzyme: Cld1p (N1P9W4)
6. 2-MLCL(16:0/16:0/16:0/0:0) => CL(14:1(11Z)/14:1(9Z)/15:0/23:1(11Z)); enzyme: Taz1p (N1NWI7)

Pathway: Cardiolipin Biosynthesis CL(14:1(11Z)/14:1(9Z)/15:0/23:1(11Z)) (PW009542)